One subsystem of v4.1.2 (JBiaggi/GECKO), a genome-scale metabolic model of Yarrowia lipolytica: 5 reactions and 1 gene.

reaction | equation | compartment | EC | gene rule | PMID
adenylate cyclase | 0.0137013 prot_Q6CE40 + ATP => 3',5'-cyclic AMP + diphosphate | cytoplasm | 4.6.1.1 | YALI0B18759g | -
D-fructose transport | D-fructose [extracellular] + H+ [extracellular] => D-fructose [cytoplasm] + H+ [cytoplasm] | several | - | - | -
D-galactose transport | D-galactose [extracellular] + H+ [extracellular] => D-galactose [cytoplasm] + H+ [cytoplasm] | several | - | - | -
D-mannose transport | D-mannose [extracellular] + H+ [extracellular] => D-mannose [cytoplasm] + H+ [cytoplasm] | several | - | - | -
glucose transport | D-glucose [extracellular] => D-glucose [cytoplasm] | several | - | - | 10618490

Subsystem: Meiosis - yeast